Bacillus_anthracis_str._'Ames_Ancestor'_SEED_model (yw595/SEED): Macromolecule biosynthesis (part 8 of 12)
Organism: Bacillus anthracis str. 'Ames Ancestor'
3 reactions and 124 genes.

(continued) peg.4843 and peg.367 and peg.3980 and peg.5617 and peg.438 and peg.439 and peg.440 and peg.442 and peg.3972 and peg.4036 and peg.319 and peg.432 and peg.433 and peg.676 and peg.5601 and peg.5603 and peg.2309 and peg.341 and peg.4583 and peg.4584 and peg.4569 and peg.391 and peg.4637 and peg.446 and peg.447 and peg.402 and peg.3923 and peg.4504 and peg.4840 and peg.5598 and peg.3954 and peg.5497 and peg.3958 and peg.403 and peg.404 and peg.4449 and peg.4739 and peg.4740 and peg.4741 and peg.4622 and peg.4624) or (peg.603 and peg.604 and peg.605 and peg.381 and peg.409 and peg.410 and peg.393 and peg.413 and peg.414 and peg.415 and peg.416 and peg.417 and peg.418 and peg.419 and peg.420 and peg.421 and peg.422 and peg.423 and peg.424 and peg.425 and peg.426 and peg.427 and peg.428 and peg.429 and peg.430 and peg.431 and peg.4754 and peg.4755 and peg.5465 and peg.4757 and peg.3426 and peg.4919 and peg.3942 and peg.4491 and peg.4843 and peg.367 and peg.3980 and peg.5617 and peg.438 and peg.439 and peg.440 and peg.442 and peg.3972 and peg.4036 and peg.319 and peg.432 and peg.433 and peg.676 and peg.5601 and peg.5603 and peg.2309 and peg.341 and peg.4583 and peg.4584 and peg.4569 and peg.391 and peg.4637 and peg.446 and peg.447 and peg.402 and peg.3923 and peg.4504 and peg.4840 and peg.5598 and peg.3954 and peg.5497 and peg.3958 and peg.403 and peg.404 and peg.4449 and peg.4739 and peg.4740 and peg.4741 and peg.4622 and peg.4624) or (peg.603 and peg.604 and peg.605 and peg.381 and peg.409 and peg.410 and peg.393 and peg.413 and peg.414 and peg.415 and peg.416 and peg.417 and peg.418 and peg.419 and peg.420 and peg.421 and peg.422 and peg.423 and peg.424 and peg.425 and peg.426 and peg.427 and peg.428 and peg.429 and peg.430 and peg.431 and peg.4754 and peg.4755 and peg.5465 and peg.2502 and peg.1401 and peg.4919 and peg.3942 and peg.4491 and peg.5224 and peg.367 and peg.3980 and peg.5617 and peg.438 and peg.439 and peg.440 and peg.442 and peg.3972 and peg.4036 and peg.319 and peg.432 and peg.433 and peg.676 and peg.5601 and peg.5603 and peg.2309 and peg.341 and peg.4583 and peg.4584 and peg.4569 and peg.391 and peg.4637 and peg.446 and peg.447 and peg.402 and peg.3923 and peg.4504 and peg.4840 and peg.5598 and peg.3954 and peg.5497 and peg.3958 and peg.403 and peg.404 and peg.4449 and peg.4739 and peg.4740 and peg.4741 and peg.4622 and peg.4624) or (peg.603 and peg.604 and peg.605 and peg.381 and peg.409 and peg.410 and peg.393 and peg.413 and peg.414 and peg.415 and peg.416 and peg.417 and peg.418 and peg.419 and peg.420 and peg.421 and peg.422 and peg.423 and peg.424 and peg.425 and peg.426 and peg.427 and peg.428 and peg.429 and peg.430 and peg.431 and peg.4754 and peg.4755 and peg.5465 and peg.4757 and peg.1401 and peg.4919 and peg.3942 and peg.4491 and peg.5224 and peg.367 and peg.3980 and peg.5617 and peg.438 and peg.439 and peg.440 and peg.442 and peg.3972 and peg.4036 and peg.319 and peg.432 and peg.433 and peg.676 and peg.5601 and peg.5603 and peg.2309 and peg.341 and peg.4583 and peg.4584 and peg.4569 and peg.391 and peg.4637 and peg.446 and peg.447 and peg.402 and peg.3923 and peg.4504 and peg.4840 and peg.5598 and peg.3954 and peg.5497 and peg.3958 and peg.403 and peg.404 and peg.4449 and peg.4739 and peg.4740 and peg.4741 and peg.4622 and peg.4624) or (peg.603 and peg.604 and peg.605 and peg.381 and peg.409 and peg.410 and peg.393 and peg.413 and peg.414 and peg.415 and peg.416 and peg.417 and peg.418 and peg.419 and peg.420 and peg.421 and peg.422 and peg.423 and peg.424 and peg.425 and peg.426 and peg.427 and peg.428 and peg.429 and peg.430 and peg.431 and peg.4754 and peg.4755 and peg.5465 and peg.2502 and peg.3426 and peg.4919 and peg.3942 and peg.4491 and peg.5224 and peg.367 and peg.3980 and peg.5617 and peg.438 and peg.439 and peg.440 and peg.442 and peg.3972 and peg.4036 and peg.319 and peg.432 and peg.433 and peg.676 and peg.5601 and peg.5603 and peg.2309 and peg.341 and peg.4583 and peg.4584 and peg.4569 and peg.391 and peg.4637 and peg.446 and peg.447 and peg.402 and peg.3923 and peg.4504 and peg.4840 and peg.5598 and peg.3954 and peg.5497 and peg.3958 and peg.403 and peg.404 and peg.4449 and peg.4739 and peg.4740 and peg.4741 and peg.4622 and peg.4624) or (peg.603 and peg.604 and peg.605 and peg.381 and peg.409 and peg.410 and peg.393 and peg.413 and peg.414 and peg.415 and peg.416 and peg.417 and peg.418 and peg.419 and peg.420 and peg.421 and peg.422 and peg.423 and peg.424 and peg.425 and peg.426 and peg.427 and peg.428 and peg.429 and peg.430 and peg.431 and peg.4754 and peg.4755 and peg.5465 and peg.4757 and peg.3426 and peg.4919 and peg.3942 and peg.4491 and peg.5224 and peg.367 and peg.3980 and peg.5617 and peg.438 and peg.439 and peg.440 and peg.442 and peg.3972 and peg.4036 and peg.319 and peg.432 and peg.433 and peg.676 and peg.5601 and peg.5603 and peg.2309 and peg.341 and peg.4583 and peg.4584 and peg.4569 and peg.391 and peg.4637 and peg.446 and peg.447 and peg.402 and peg.3923 and peg.4504 and peg.4840 and peg.5598 and peg.3954 and peg.5497 and peg.3958 and peg.403 and peg.404 and peg.4449 and peg.4739 and peg.4740 and peg.4741 and peg.4622 and peg.4624) or (peg.603 and peg.604 and peg.605 and peg.381 and peg.409 and peg.410 and peg.393 and peg.413 and peg.414 and peg.415 and peg.416 and peg.417 and peg.418 and peg.419 and peg.420 and peg.421 and peg.422 and peg.423 and peg.424 and peg.425 and peg.426 and peg.427 and peg.428 and peg.429 and peg.430 and peg.431 and peg.4754 and peg.4755 and peg.5465 and peg.2502 and peg.1401 and peg.4919 and peg.3942 and peg.4491 and peg.4843 and peg.367 and peg.3980 and peg.5617 and peg.438 and peg.439 and peg.440 and peg.442 and peg.3972 and peg.4036 and peg.319 and peg.432 and peg.433 and peg.3934 and peg.5601 and peg.5603 and peg.2309 and peg.341 and peg.4583 and peg.4584 and peg.4569 and peg.391 and peg.4637 and peg.446 and peg.447 and peg.402 and peg.3923 and peg.4504 and peg.4840 and peg.5598 and peg.3954 and peg.5497 and peg.3958 and peg.403 and peg.404 and peg.4449 and peg.4739 and peg.4740 and peg.4741 and peg.4622 and peg.4624) or (peg.603 and peg.604 and peg.605 and peg.381 and peg.409 and peg.410 and peg.393 and peg.413 and peg.414 and peg.415 and peg.416 and peg.417 and peg.418 and peg.419 and peg.420 and peg.421 and peg.422 and peg.423 and peg.424 and peg.425 and peg.426 and peg.427 and peg.428 and peg.429 and peg.430 and peg.431 and peg.4754 and peg.4755 and peg.5465 and peg.4757 and peg.1401 and peg.4919 and peg.3942 and peg.4491 and peg.4843 and peg.367 and peg.3980 and peg.5617 and peg.438 and peg.439 and peg.440 and peg.442 and peg.3972 and peg.4036 and peg.319 and peg.432 and peg.433 and peg.3934 and peg.5601 and peg.5603 and peg.2309 and peg.341 and peg.4583 and peg.4584 and peg.4569 and peg.391 and peg.4637 and peg.446 and peg.447 and peg.402 and peg.3923 and peg.4504 and peg.4840 and peg.5598 and peg.3954 and peg.5497 and peg.3958 and peg.403 and peg.404 and peg.4449 and peg.4739 and peg.4740 and peg.4741 and peg.4622 and peg.4624) or (peg.603 and peg.604 and peg.605 and peg.381 and peg.409 and peg.410 and peg.393 and peg.413 and peg.414 and peg.415 and peg.416 and peg.417 and peg.418 and peg.419 and peg.420 and peg.421 and peg.422 and peg.423 and peg.424 and peg.425 and peg.426 and peg.427 and peg.428 and peg.429 and peg.430 and peg.431 and peg.4754 and peg.4755 and peg.5465 and peg.2502 and peg.3426 and peg.4919 and peg.3942 and peg.4491 and peg.4843 and peg.367 and peg.3980 and peg.5617 and peg.438 and peg.439 and peg.440 and peg.442 and peg.3972 and peg.4036 and peg.319 and peg.432 and peg.433 and peg.3934 and peg.5601 and peg.5603 and peg.2309 and peg.341 and peg.4583 and peg.4584 and peg.4569 and peg.391 and peg.4637 and peg.446 and peg.447 and peg.402 and peg.3923 and peg.4504 and peg.4840 and peg.5598 and peg.3954 and peg.5497 and peg.3958 and peg.403 and peg.404 and peg.4449 and peg.4739 and peg.4740 and peg.4741 and peg.4622 and peg.4624) or (peg.603 and peg.604 and peg.605 and peg.381 and peg.409 and peg.410 and peg.393 and peg.413 and peg.414 and peg.415 and peg.416 and peg.417 and peg.418 and peg.419 and peg.420 and peg.421 and peg.422 and peg.423 and peg.424 and peg.425 and peg.426 and peg.427 and peg.428 and peg.429 and peg.430 and peg.431 and peg.4754 and peg.4755 and peg.5465 and peg.4757 and peg.3426 and peg.4919 and peg.3942 and peg.4491 and peg.4843 and peg.367 and peg.3980 and peg.5617 and peg.438 and peg.439 and peg.440 and peg.442 and peg.3972 and peg.4036 and peg.319 and peg.432 and peg.433 and peg.3934 and peg.5601 and peg.5603 and peg.2309 and peg.341 and peg.4583 and peg.4584 and peg.4569 and peg.391 and peg.4637 and peg.446 and peg.447 and peg.402 and peg.3923 and peg.4504 and peg.4840 and peg.5598 and peg.3954 and peg.5497 and peg.3958 and peg.403 and peg.404 and peg.4449 and peg.4739 and peg.4740 and peg.4741 and peg.4622 and peg.4624) or (peg.603 and peg.604 and peg.605 and peg.381 and peg.409 and peg.410 and peg.393 and peg.413 and peg.414 and peg.415 and peg.416 and peg.417 and peg.418 and peg.419 and peg.420 and peg.421 and peg.422 and peg.423 and peg.424 and peg.425 and peg.426 and peg.427 and peg.428 and peg.429 and peg.430 and peg.431 and peg.4754 and peg.4755 and peg.5465 and peg.2502 and peg.1401 and peg.4919 and peg.3942 and peg.4491 and peg.5224 and peg.367 and peg.3980 and peg.5617 and peg.438 and peg.439 and peg.440 and peg.442 and peg.3972 and peg.4036 and peg.319 and peg.432 and peg.433 and peg.3934 and peg.5601 and peg.5603 and peg.2309 and peg.341 and peg.4583 and peg.4584 and peg.4569 and peg.391 and peg.4637 and peg.446 and peg.447 and peg.402 and peg.3923 and peg.4504 and peg.4840 and peg.5598 and peg.3954 and peg.5497 and peg.3958 and peg.403 and peg.404 and peg.4449 and peg.4739 and peg.4740 and peg.4741 and peg.4622 and peg.4624) or (peg.603 and peg.604 and peg.605 and peg.381 and peg.409 and peg.410 and peg.393 and peg.413 and peg.414 and peg.415 and peg.416 and peg.417 and peg.418 and peg.419 and peg.420 and peg.421 and peg.422 and peg.423 and peg.424 and peg.425 and peg.426 and peg.427 and peg.428 and peg.429 and peg.430 and peg.431 and peg.4754 and peg.4755 and peg.5465 and peg.4757 and peg.1401 and peg.4919 and peg.3942 and peg.4491 and peg.5224 and peg.367 and peg.3980 and peg.5617 and peg.438 and peg.439 and peg.440 and peg.442 and peg.3972 and peg.4036 and peg.319 and peg.432 and peg.433 and peg.3934 and peg.5601 and peg.5603 and peg.2309 and peg.341 and peg.4583 and peg.4584 and peg.4569 and peg.391 and peg.4637 and peg.446 and peg.447 and peg.402 and peg.3923 and peg.4504 and peg.4840 and peg.5598 and peg.3954 and peg.5497 and peg.3958 and peg.403 and peg.404 and peg.4449 and peg.4739 and peg.4740 and peg.4741 and peg.4622 and peg.4624) or (peg.603 and peg.604 and peg.605 and peg.381 and peg.409 and peg.410 and peg.393 and peg.413 and peg.414 and peg.415 and peg.416 and peg.417 and peg.418 and peg.419 and peg.420 and peg.421 and peg.422 and peg.423 and peg.424 and peg.425 and peg.426 and peg.427 and peg.428 and peg.429 and peg.430 and peg.431 and peg.4754 and peg.4755 and peg.5465 and peg.2502 and peg.3426 and peg.4919 and peg.3942 and peg.4491 and peg.5224 and peg.367 and peg.3980 and peg.5617 and peg.438 and peg.439 and peg.440 and peg.442 and peg.3972 and peg.4036 and peg.319 and peg.432 and peg.433 and peg.3934 and peg.5601 and peg.5603 and peg.2309 and peg.341 and peg.4583 and peg.4584 and peg.4569 and peg.391 and peg.4637 and peg.446 and peg.447 and peg.402 and peg.3923 and peg.4504 and peg.4840 and peg.5598 and peg.3954 and peg.5497 and peg.3958 and peg.403 and peg.404 and peg.4449 and peg.4739 and peg.4740 and peg.4741 and peg.4622 and peg.4624) or (peg.603 and peg.604 and peg.605 and peg.381 and peg.409 and peg.410 and peg.393 and peg.413 and peg.414 and peg.415 and peg.416 and peg.417 and peg.418 and peg.419 and peg.420 and peg.421 and peg.422 and peg.423 and peg.424 and peg.425 and peg.426 and peg.427 and peg.428 and peg.429 and peg.430 and peg.431 and peg.4754 and peg.4755 and peg.5465 and peg.4757 and peg.3426 and peg.4919 and peg.3942 and peg.4491 and peg.5224 and peg.367 and peg.3980 and peg.5617 and peg.438 and peg.439 and peg.440 and peg.442 and peg.3972 and peg.4036 and peg.319 and peg.432 and peg.433 and peg.3934 and peg.5601 and peg.5603 and peg.2309 and peg.341 and peg.4583 and peg.4584 and peg.4569 and peg.391 and peg.4637 and peg.446 and peg.447 and peg.402 and peg.3923 and peg.4504 and peg.4840 and peg.5598 and peg.3954 and peg.5497 and peg.3958 and peg.403 and peg.404 and peg.4449 and peg.4739 and peg.4740 and peg.4741 and peg.4622 and peg.4624) or (peg.603 and peg.604 and peg.605 and peg.381 and peg.409 and peg.410 and peg.393 and peg.413 and peg.414 and peg.415 and peg.416 and peg.417 and peg.418 and peg.419 and peg.420 and peg.421 and peg.422 and peg.423 and peg.424 and peg.425 and peg.426 and peg.427 and peg.428 and peg.429 and peg.430 and peg.431 and peg.4754 and peg.4755 and peg.5465 and peg.2502 and peg.1401 and peg.4919 and peg.3942 and peg.4491 and peg.4843 and peg.367 and peg.3980 and peg.5617 and peg.438 and peg.439 and peg.440 and peg.442 and peg.3972 and peg.4036 and peg.319 and peg.432 and peg.433 and peg.676 and peg.5601 and peg.5603 and peg.4008 and peg.341 and peg.4583 and peg.4584 and peg.4569 and peg.391 and peg.4637 and peg.446 and peg.447 and peg.402 and peg.3923 and peg.4504 and peg.4840 and peg.5598 and peg.3954 and peg.5497 and peg.3958 and peg.403 and peg.404 and peg.4449 and peg.4739 and peg.4740 and peg.4741 and peg.4622 and peg.4624) or (peg.603 and peg.604 and peg.605 and peg.381 and peg.409 and peg.410 and peg.393 and peg.413 and peg.414 and peg.415 and peg.416 and peg.417 and peg.418 and peg.419 and peg.420 and peg.421 and peg.422 and peg.423 and peg.424 and peg.425 and peg.426 and peg.427 and peg.428 and peg.429 and peg.430 and peg.431 and peg.4754 and peg.4755 and peg.5465 and peg.4757 and peg.1401 and peg.4919 and peg.3942 and peg.4491 and peg.4843 and peg.367 and peg.3980 and peg.5617 and peg.438 and peg.439 and peg.440 and peg.442 and peg.3972 and peg.4036 and peg.319 and peg.432 and peg.433 and peg.676 and peg.5601 and peg.5603 and peg.4008 and peg.341 and peg.4583 and peg.4584 and peg.4569 and peg.391 and peg.4637 and peg.446 and peg.447 and peg.402 and peg.3923 and peg.4504 and peg.4840 and peg.5598 and peg.3954 and peg.5497 and peg.3958 and peg.403 and peg.404 and peg.4449 and peg.4739 and peg.4740 and peg.4741 and peg.4622 and peg.4624) or (peg.603 and peg.604 and peg.605 and peg.381 and peg.409 and peg.410 and peg.393 and peg.413 and peg.414 and peg.415 and peg.416 and peg.417 and peg.418 and peg.419 and peg.420 and peg.421 and peg.422 and peg.423 and peg.424 and peg.425 and peg.426 and peg.427 and peg.428 and peg.429 and peg.430 and peg.431 and peg.4754 and peg.4755 and peg.5465 and peg.2502 and peg.3426 and peg.4919 and peg.3942 and peg.4491 and peg.4843 and peg.367 and peg.3980 and peg.5617 and peg.438 and peg.439 and peg.440 and peg.442 and peg.3972 and peg.4036 and peg.319 and peg.432 and peg.433 and peg.676 and peg.5601 and peg.5603 and peg.4008 and peg.341 and peg.4583 and peg.4584 and peg.4569 and peg.391 and peg.4637 and peg.446 and peg.447 and peg.402 and peg.3923 and peg.4504 and peg.4840 and peg.5598 and peg.3954 and peg.5497 and peg.3958 and peg.403 and peg.404 and peg.4449 and peg.4739 and peg.4740 and peg.4741 and peg.4622 and peg.4624) or (peg.603 and peg.604 and peg.605 and peg.381 and peg.409 and peg.410 and peg.393 and peg.413 and peg.414 and peg.415 and peg.416 and peg.417 and peg.418 and peg.419 and peg.420 and peg.421 and peg.422 and peg.423 and peg.424 and peg.425 and peg.426 and peg.427 and peg.428 and peg.429 and peg.430 and peg.431 and peg.4754 and peg.4755 and peg.5465 and peg.4757 and peg.3426 and peg.4919 and peg.3942 and peg.4491 and peg.4843 and peg.367 and peg.3980 and peg.5617 and peg.438 and peg.439 and peg.440 and peg.442 and peg.3972 and peg.4036 and peg.319 and peg.432 and peg.433 and peg.676 and peg.5601 and peg.5603 and peg.4008 and peg.341 and peg.4583 and peg.4584 and peg.4569 and peg.391 and peg.4637 and peg.446 and peg.447 and peg.402 and peg.3923 and peg.4504 and peg.4840 and peg.5598 and peg.3954 and peg.5497 and peg.3958 and peg.403 and peg.404 and peg.4449 and peg.4739 and peg.4740 and peg.4741 and peg.4622 and peg.4624) or (peg.603 and peg.604 and peg.605 and peg.381 and peg.409 and peg.410 and peg.393 and peg.413 and peg.414 and peg.415 and peg.416 and peg.417 and peg.418 and peg.419 and peg.420 and peg.421 and peg.422 and peg.423 and peg.424 and peg.425 and peg.426 and peg.427 and peg.428 and peg.429 and peg.430 and peg.431 and peg.4754 and peg.4755 and peg.5465 and peg.2502 and peg.1401 and peg.4919 and peg.3942 and peg.4491 and peg.5224 and peg.367 and peg.3980 and peg.5617 and peg.438 and peg.439 and peg.440 and peg.442 and peg.3972 and peg.4036 and peg.319 and peg.432 and peg.433 and peg.676 and peg.5601 and peg.5603 and peg.4008 and peg.341 and peg.4583 and peg.4584 and peg.4569 and peg.391 and peg.4637 and peg.446 and peg.447 and peg.402 and peg.3923 and peg.4504 and peg.4840 and peg.5598 and peg.3954 and peg.5497 and peg.3958 and peg.403 and peg.404 and peg.4449 and peg.4739 and peg.4740 and peg.4741 and peg.4622 and peg.4624) or (peg.603 and peg.604 and peg.605 and peg.381 and peg.409 and peg.410 and peg.393 and peg.413 and peg.414 and peg.415 and peg.416 and peg.417 and peg.418 and peg.419 and peg.420 and peg.421 and peg.422 and peg.423 and peg.424 and peg.425 and peg.426 and peg.427 and peg.428 and peg.429 and peg.430 and peg.431 and peg.4754 and peg.4755 and peg.5465 and peg.4757 and peg.1401 and peg.4919 and peg.3942 and peg.4491 and peg.5224 and peg.367 and peg.3980 and peg.5617 and peg.438 and peg.439 and peg.440 and peg.442 and peg.3972 and peg.4036 and peg.319 and peg.432 and peg.433 and peg.676 and peg.5601 and peg.5603 and peg.4008 and peg.341 and peg.4583 and peg.4584 and peg.4569 and peg.391 and peg.4637 and peg.446 and peg.447 and peg.402 and peg.3923 and peg.4504 and peg.4840 and peg.5598 and peg.3954 and peg.5497 and peg.3958 and peg.403 and peg.404 and peg.4449 and peg.4739 and peg.4740 and peg.4741 and peg.4622 and peg.4624) or (peg.603 and peg.604 and peg.605 and peg.381 and peg.409 and peg.410 and peg.393 and peg.413 and peg.414 and peg.415 and peg.416 and peg.417 and peg.418 and peg.419 and peg.420 and peg.421 and peg.422 and peg.423 and peg.424 and peg.425 and peg.426 and peg.427 and peg.428 and peg.429 and peg.430 and peg.431 and peg.4754 and peg.4755 and peg.5465 and peg.2502 and peg.3426 and peg.4919 and peg.3942 and peg.4491 and peg.5224 and peg.367 and peg.3980 and peg.5617 and peg.438 and peg.439 and peg.440 and peg.442 and peg.3972 and peg.4036 and peg.319 and peg.432 and peg.433 and peg.676 and peg.5601 and peg.5603 and peg.4008 and peg.341 and peg.4583 and peg.4584 and peg.4569 and peg.391 and peg.4637 and peg.446 and peg.447 and peg.402 and peg.3923 and peg.4504 and peg.4840 and peg.5598 and peg.3954 and peg.5497 and peg.3958 and peg.403 and peg.404 and peg.4449 and peg.4739 and peg.4740 and peg.4741 and peg.4622 and peg.4624) or (peg.603 and peg.604 and peg.605 and peg.381 and peg.409 and peg.410 and peg.393 and peg.413 and peg.414 and peg.415 and peg.416 and peg.417 and peg.418 and peg.419 and peg.420 and peg.421 and peg.422 and peg.423 and peg.424 and peg.425 and peg.426 and peg.427 and peg.428 and peg.429 and peg.430 and peg.431 and peg.4754 and peg.4755 and peg.5465 and peg.4757 and peg.3426 and peg.4919 and peg.3942 and peg.4491 and peg.5224 and peg.367 and peg.3980 and peg.5617 and peg.438 and peg.439 and peg.440 and peg.442 and peg.3972 and peg.4036 and peg.319 and peg.432 and peg.433 and peg.676 and peg.5601 and peg.5603 and peg.4008 and peg.341 and peg.4583 and peg.4584 and peg.4569 and peg.391 and peg.4637 and peg.446 and peg.447 and peg.402 and peg.3923 and peg.4504 and peg.4840 and peg.5598 and peg.3954 and peg.5497 and peg.3958 and peg.403 and peg.404 and peg.4449 and peg.4739 and peg.4740 and peg.4741 and peg.4622 and peg.4624) or (peg.603 and peg.604 and peg.605 and peg.381 and peg.409 and peg.410 and peg.393 and peg.413 and peg.414 and peg.415 and peg.416 and peg.417 and peg.418 and peg.419 and peg.420 and peg.421 and peg.422 and peg.423 and peg.424 and peg.425 and peg.426 and peg.427 and peg.428 and peg.429 and peg.430 and peg.431 and peg.4754 and peg.4755 and peg.5465 and peg.2502 and peg.1401 and peg.4919 and peg.3942 and peg.4491 and peg.4843 and peg.367 and peg.3980 and peg.5617 and peg.438 and peg.439 and peg.440 and peg.442 and peg.3972 and peg.4036 and peg.319 and peg.432 and peg.433 and peg.3934 and peg.5601 and peg.5603 and peg.4008 and peg.341 and peg.4583 and peg.4584 and peg.4569 and peg.391 and peg.4637 and peg.446 and peg.447 and peg.402 and peg.3923 and peg.4504 and peg.4840 and peg.5598 and peg.3954 and peg.5497 and peg.3958 and peg.403 and peg.404 and peg.4449 and peg.4739 and peg.4740 and peg.4741 and peg.4622 and peg.4624) or (peg.603 and peg.604 and peg.605 and peg.381 and peg.409 and peg.410 and peg.393 and peg.413 and peg.414 and peg.415 and peg.416 and peg.417 and peg.418 and peg.419 and peg.420 and peg.421 and peg.422 and peg.423 and peg.424 and peg.425 and peg.426 and peg.427 and peg.428 and peg.429 and peg.430 and peg.431 and peg.4754 and peg.4755 and peg.5465 and peg.4757 and peg.1401 and peg.4919 and peg.3942 and peg.4491 and peg.4843 and peg.367 and peg.3980 and peg.5617 and peg.438 and peg.439 and peg.440 and peg.442 and peg.3972 and peg.4036 and peg.319 and peg.432 and peg.433 and peg.3934 and peg.5601 and peg.5603 and peg.4008 and peg.341 and peg.4583 and peg.4584 and peg.4569 and peg.391 and peg.4637 and peg.446 and peg.447 and peg.402 and peg.3923 and peg.4504 and peg.4840 and peg.5598 and peg.3954 and peg.5497 and peg.3958 and peg.403 and peg.404 and peg.4449 and peg.4739 and peg.4740 and peg.4741 and peg.4622 and peg.4624) or (peg.603 and peg.604 and peg.605 and peg.381 and peg.409 and peg.410 and peg.393 and peg.413 and peg.414 and peg.415 and peg.416 and peg.417 and peg.418 and peg.419 and peg.420 and peg.421 and peg.422 and peg.423 and peg.424 and peg.425 and peg.426 and peg.427 and peg.428 and peg.429 and peg.430 and peg.431 and peg.4754 and peg.4755 and peg.5465 and peg.2502 and peg.3426 and peg.4919 and peg.3942 and peg.4491 and peg.4843 and peg.367 and peg.3980 and peg.5617 and peg.438 and peg.439 and peg.440 and peg.442 and peg.3972 and peg.4036 and peg.319 and peg.432 and peg.433 and peg.3934 and peg.5601 and peg.5603 and peg.4008 and peg.341 and peg.4583 and peg.4584 and peg.4569 and peg.391 and peg.4637 and peg.446 and peg.447 and peg.402 and peg.3923 and peg.4504 and peg.4840 and peg.5598 and peg.3954 and peg.5497 and peg.3958 and peg.403 and peg.404 and peg.4449 and peg.4739 and peg.4740 and peg.4741 and peg.4622 and peg.4624) or (peg.603 and peg.604 and peg.605 and peg.381 and peg.409 and peg.410 and peg.393 and peg.413 and peg.414 and peg.415 and peg.416 and peg.417 and peg.418 and peg.419 and peg.420 and peg.421 and peg.422 and peg.423 and peg.424 and peg.425 and peg.426 and peg.427 and peg.428 and peg.429 and peg.430 and peg.431 and peg.4754 and peg.4755 and peg.5465 and peg.4757 and peg.3426 and peg.4919 and peg.3942 and peg.4491 and peg.4843 and peg.367 and peg.3980 and peg.5617 and peg.438 and peg.439 and peg.440 and peg.442 and peg.3972 and peg.4036 and peg.319 and peg.432 and peg.433 and peg.3934 and peg.5601 and peg.5603 and peg.4008 and peg.341 and peg.4583 and peg.4584 and peg.4569 and peg.391 and peg.4637 and peg.446 and peg.447 and peg.402 and peg.3923 and peg.4504 and peg.4840 and peg.5598 and peg.3954 and peg.5497 and peg.3958 and peg.403 and peg.404 and peg.4449 and peg.4739 and peg.4740 and peg.4741 and peg.4622 and peg.4624) or (peg.603 and peg.604 and peg.605 and peg.381 and peg.409 and peg.410 and peg.393 and peg.413 and peg.414 and peg.415 and peg.416 and peg.417 and peg.418 and peg.419 and peg.420 and peg.421 and peg.422 and peg.423 and peg.424 and peg.425 and peg.426 and peg.427 and peg.428 and peg.429 and peg.430 and peg.431 and peg.4754 and peg.4755 and peg.5465 and peg.2502 and peg.1401 and peg.4919 and peg.3942 and peg.4491 and peg.5224 and peg.367 and peg.3980 and peg.5617 and peg.438 and peg.439 and peg.440 and peg.442 and peg.3972 and peg.4036 and peg.319 and peg.432 and peg.433 and peg.3934 and peg.5601 and peg.5603 and peg.4008 and peg.341 and peg.4583 and peg.4584 and peg.4569 and peg.391 and peg.4637 and peg.446 and peg.447 and peg.402 and peg.3923 and peg.4504 and peg.4840 and peg.5598 and peg.3954 and peg.5497 and peg.3958 and peg.403 and peg.404 and peg.4449 and peg.4739 and peg.4740 and peg.4741 and peg.4622 and peg.4624) or (peg.603 and peg.604 and peg.605 and peg.381 and peg.409 and peg.410 and peg.393 and peg.413 and peg.414 and peg.415 and peg.416 and peg.417 and peg.418 and peg.419 and peg.420 and peg.421 and peg.422 and peg.423 and peg.424 and peg.425 and peg.426 and peg.427 and peg.428 and peg.429 and peg.430 and peg.431 and peg.4754 and peg.4755 and peg.5465 and peg.4757 and peg.1401 and peg.4919 and peg.3942 and peg.4491 and peg.5224 and peg.367 and peg.3980 and peg.5617 and peg.438 and peg.439 and peg.440 and peg.442 and peg.3972 and peg.4036 and peg.319 and peg.432 and peg.433 and peg.3934 and peg.5601 and peg.5603 and peg.4008 and peg.341 and peg.4583 and peg.4584 and peg.4569 and peg.391 and peg.4637 and peg.446 and peg.447 and peg.402 and peg.3923 and peg.4504 and peg.4840 and peg.5598 and peg.3954 and peg.5497 and peg.3958 and peg.403 and peg.404 and peg.4449 and peg.4739 and peg.4740 and peg.4741 and peg.4622 and peg.4624) or (peg.603 and peg.604 and peg.605 and peg.381 and peg.409 and peg.410 and peg.393 and peg.413 and peg.414 and peg.415 and peg.416 and peg.417 and peg.418 and peg.419 and peg.420 and peg.421 and peg.422 and peg.423 and peg.424 and peg.425 and peg.426 and peg.427 and peg.428 and peg.429 and peg.430 and peg.431 and peg.4754 and peg.4755 and peg.5465 and peg.2502 and peg.3426 and peg.4919 and peg.3942 and peg.4491 and peg.5224 and peg.367 and peg.3980 and peg.5617 and peg.438 and peg.439 and peg.440 and peg.442 and peg.3972 and peg.4036 and peg.319 and peg.432 and peg.433 and peg.3934 and peg.5601 and peg.5603 and peg.4008 and peg.341 and peg.4583 and peg.4584 and peg.4569 and peg.391 and peg.4637 and peg.446 and peg.447 and peg.402 and peg.3923 and peg.4504 and peg.4840 and peg.5598 and peg.3954 and peg.5497 and peg.3958 and peg.403 and peg.404 and peg.4449 and peg.4739 and peg.4740 and peg.4741 and peg.4622 and peg.4624) or (peg.603 and peg.604 and peg.605 and peg.381 and peg.409 and peg.410 and peg.393 and peg.413 and peg.414 and peg.415 and peg.416 and peg.417 and peg.418 and peg.419 and peg.420 and peg.421 and peg.422 and peg.423 and peg.424 and peg.425 and peg.426 and peg.427 and peg.428 and peg.429 and peg.430 and peg.431 and peg.4754 and peg.4755 and peg.5465 and peg.4757 and peg.3426 and peg.4919 and peg.3942 and peg.4491 and peg.5224 and peg.367 and peg.3980 and peg.5617 and peg.438 and peg.439 and peg.440 and peg.442 and peg.3972 and peg.4036 and peg.319 and peg.432 and peg.433 and peg.3934 and peg.5601 and peg.5603 and peg.4008 and peg.341 and peg.4583 and peg.4584 and peg.4569 and peg.391 and peg.4637 and peg.446 and peg.447 and peg.402 and peg.3923 and peg.4504 and peg.4840 and peg.5598 and peg.3954 and peg.5497 and peg.3958 and peg.403 and peg.404 and peg.4449 and peg.4739 and peg.4740 and peg.4741 and peg.4622 and peg.4624) or (peg.603 and peg.604 and peg.605 and peg.381 and peg.409 and peg.410 and peg.393 and peg.413 and peg.414 and peg.415 and peg.416 and peg.417 and peg.418 and peg.419 and peg.420 and peg.421 and peg.422 and peg.423 and peg.424 and peg.425 and peg.426 and peg.427 and peg.428 and peg.429 and peg.430 and peg.431 and peg.4754 and peg.4755 and peg.5465 and peg.2502 and peg.1401 and peg.4919 and peg.3942 and peg.4491 and peg.4843 and peg.367 and peg.3980 and peg.5617 and peg.438 and peg.439 and peg.440 and peg.442 and peg.3972 and peg.4036 and peg.319 and peg.432 and peg.433 and peg.676 and peg.5601 and peg.5603 and peg.2309 and peg.341 and peg.2313 and peg.4569 and peg.391 and peg.4637 and peg.446 and peg.447 and peg.402 and peg.3923 and peg.4504 and peg.4840 and peg.5598 and peg.3954 and peg.2303 and peg.3958 and peg.403 and peg.404 and peg.4526 and peg.4739 and peg.4740 and peg.4741 and peg.4622 and peg.4624) or (peg.603 and peg.604 and peg.605 and peg.381 and peg.409 and peg.410 and peg.393 and peg.413 and peg.414 and peg.415 and peg.416 and peg.417 and peg.418 and peg.419 and peg.420 and peg.421 and peg.422 and peg.423 and peg.424 and peg.425 and peg.426 and peg.427 and peg.428 and peg.429 and peg.430 and peg.431 and peg.4754 and peg.4755 and peg.5465 and peg.4757 and peg.1401 and peg.4919 and peg.3942 and peg.4491 and peg.4843 and peg.367 and peg.3980 and peg.5617 and peg.438 and peg.439 and peg.440 and peg.442 and peg.3972 and peg.4036 and peg.319 and peg.432 and peg.433 and peg.676 and peg.5601 and peg.5603 and peg.2309 and peg.341 and peg.2313 and peg.4569 and peg.391 and peg.4637 and peg.446 and peg.447 and peg.402 and peg.3923 and peg.4504 and peg.4840 and peg.5598 and peg.3954 and peg.2303 and peg.3958 and peg.403 and peg.404 and peg.4526 and peg.4739 and peg.4740 and peg.4741 and peg.4622 and peg.4624) or (peg.603 and peg.604 and peg.605 and peg.381 and peg.409 and peg.410 and peg.393 and peg.413 and peg.414 and peg.415 and peg.416 and peg.417 and peg.418 and peg.419 and peg.420 and peg.421 and peg.422 and peg.423 and peg.424 and peg.425 and peg.426 and peg.427 and peg.428 and peg.429 and peg.430 and peg.431 and peg.4754 and peg.4755 and peg.5465 and peg.2502 and peg.3426 and peg.4919 and peg.3942 and peg.4491 and peg.4843 and peg.367 and peg.3980 and peg.5617 and peg.438 and peg.439 and peg.440 and peg.442 and peg.3972